One subsystem of KBase model GCF_000284075.1, a genome-scale metabolic model of Rickettsia rhipicephali str. 3-7-female6-CWPP: 4 reactions.
The model file names no subsystems; reactions are grouped by the subsystem or pathway that their identifiers have in BiGG, VMH, KEGG or MetaCyc, so a group may be only a fragment of its pathway.

reaction | equation | compartment | EC | gene rule | PMID
N-carbamyl-L-glutamate amidohydrolase | CO2 + NH3 + L-Glutamate -> H2O + 2 H+ + N-Carbamyl-L-glutamate | cytosol | 3.5.1.87 | - | -
rxn03329 | H+ + N-Carbamyl-L-glutamate -> H2O + Hydantoin-propionate | cytosol | - | - | -
4,5-Dihydro-4-oxo-5-imidazolepropanoate hydro-lyase | H+ + 4-Imidazolone-5-propanoate -> H2O + Urocanate | cytosol | 4.2.1.49 | - | -
L-histidine ammonia-lyase (urocanate-forming) | NH3 + Urocanate -> L-Histidine | cytosol | 4.3.1.3 | - | -

Subsystem: Histidine metabolism